De Novo Triacylglycerol Biosynthesis TG(20:0/18:1(11Z)/16:1(9Z)) (SMP0152733)

Organism: Bos taurus
Category: Metabolite Pathway / Metabolic
Propagated by homology from SMP0019071

Reactions among these elements
1. Dihydroxyacetone phosphate + NADH => Glycerol 3-phosphate + NAD; catalyst: Glycerol-3-phosphate dehydrogenase [NAD(+)], cytoplasmic (GPD1)
2. Eicosanoyl-CoA + Glycerol 3-phosphate => Coenzyme A + LysoPA(20:0/0:0); catalyst: Glycerol-3-phosphate acyltransferase (GNPAT)
3. LysoPA(20:0/0:0) + cis-Vaccenoyl-CoA => Coenzyme A + PA(20:0/18:1(11Z)); catalyst: 1-Acyl-sn-glycerol-3-phosphate acyltransferase
4. PA(20:0/18:1(11Z)) + Water => DG(20:0/18:1(11Z)/0:0) + Phosphate; catalyst: Phosphatidate phosphatase
5. DG(20:0/18:1(11Z)/0:0) + Palmitoleyl-CoA => TG(20:0/18:1(11Z)/16:1(9Z)) + Coenzyme A; catalyst: Diacylglycerol O-acyltransferase

Proteins
Glycerol-3-phosphate dehydrogenase [NAD(+)], cytoplasmic (GPD1, Q5EA88)

Metabolites
cis-Vaccenoyl-CoA; Coenzyme A; DG(20:0/18:1(11Z)/0:0); Dihydroxyacetone phosphate; Eicosanoyl-CoA; Glycerol 3-phosphate; Hydrogen Ion; LysoPA(20:0/0:0); NAD; NADH; PA(20:0/18:1(11Z)); Palmitoleyl-CoA; Phosphate; TG(20:0/18:1(11Z)/16:1(9Z)); Water

Description
A triglyceride (TG, triacylglycerol, TAG, or triacylglyceride) is an ester derived from glycerol and three fatty acids. Triglycerides are the main constituents of body fat in humans and other animals, as well as vegetable fat. They are also present in the blood to enable the bidirectional transference of adipose fat and blood glucose from the liver, and are a major component of human skin oils. (Wikipedia) De novo biosynthesis of triglycerides is also known as the phosphatidic acid pathway, and it is mainly associated with the liver and adipose tissue. All membrane-localized enzymes are coloured dark green in the image. First, dihydroxyacetone phosphate (or glycerone phosphate) from glycolysis is used by the cytosolic enzyme glycerol-3-phosphate dehydrogenase [NAD(+)] to synthesize sn-glycerol 3-phosphate. Second, the mitochondrial outer membrane enzyme glycerol-3-phosphate acyltransferase esterifies an acyl-group to the sn-1 position of sn-glycerol 3-phosphate to form 1-acyl-sn-glycerol 3-phosphate (lysophosphatidic acid or LPA). The next three steps are localized to the endoplasmic reticulum membrane. The enzyme 1-acyl-sn-glycerol-3-phosphate acyltransferase converts LPA into phosphatidic acid (1,2-diacyl-sn-glycerol 3-phosphate) by esterifying an acyl-group to the sn-2 position of the glycerol backbone. Next, magnesium-dependent phosphatidate phosphatase catalyzes the conversion of phosphatidic acid into diacylglycerol. Last, the enzyme diacylglycerol O-acyltransferase synthesizes triacylglycerol from diacylglycerol and a fatty acyl-CoA.

References
PMID 16305752, PMID 16276094, PMID 11860120, PMID 19393038, PMID 11827942, PMID 12077321